iATCC19606 (hzauzqy/Exogenous-Nutrients): Citrate cycle (TCA cycle)
Organism: an organism or community that the file does not name
9 reactions and 14 genes.

1. pyruvate:thiamin diphosphate acetaldehydetransferase (decarboxylating), EC 1.2.4.1
   Pyruvate + Thiamin diphosphate => 2-(alpha-Hydroxyethyl)thiamine diphosphate + CO2  (cytoplasm)
   Genes: COBRAProtein6 and COBRAProtein7

2. Succinate:CoA ligase (ADP-forming), EC 6.2.1.5
   Orthophosphate + ADP + Succinyl-CoA <=> Succinate + ATP + CoA  (cytoplasm)
   Genes: COBRAProtein118 and COBRAProtein119

3. succinyl-CoA:acetate CoA-transferase, EC 2.8.3.18
   Acetate + Succinyl-CoA <=> Succinate + Acetyl-CoA  (cytoplasm)
   Genes: COBRAProtein777

4. Acetyl-CoA:oxaloacetate C-acetyltransferase (thioester-hydrolysing), EC 2.3.3.1
   Acetyl-CoA + Oxaloacetate + H2O => Citrate + CoA  (cytoplasm)
   Genes: COBRAProtein111 or COBRAProtein110

5. (S)-malate hydro-lyase (fumarate-forming), EC 4.2.1.2
   Fumarate + H2O <=> (S)-Malate  (cytoplasm)
   Genes: COBRAProtein265 or COBRAProtein264

6. (S)-malate:NAD+ oxidoreductase, EC 1.1.1.37, 1.1.1.299
   NAD+ + (S)-Malate <=> NADH + Oxaloacetate + H+  (cytoplasm)
   Genes: COBRAProtein107

7. GTP:oxaloacetate carboxy-lyase (adding GTP;phosphoenolpyruvate-forming), EC 4.1.1.32
   Oxaloacetate + GTP => Phosphoenolpyruvate + GDP + CO2  (cytoplasm)
   Genes: COBRAProtein109

8. ITP:oxaloacetate carboxy-lyase (adding ITP; phosphoenolpyruvate-forming), EC 4.1.1.32
   Oxaloacetate + ITP => IDP + Phosphoenolpyruvate + CO2  (cytoplasm)
   Genes: COBRAProtein109

9. enzyme N6-(dihydrolipoyl)lysine:NAD+ oxidoreductase, EC 1.8.1.4
   NAD+ + Enzyme N6-(dihydrolipoyl)lysine => NADH + Enzyme N6-(lipoyl)lysine + H+  (cytoplasm)
   Genes: COBRAProtein571 or COBRAProtein572 or COBRAProtein573

Genes: COBRAProtein6, COBRAProtein7, COBRAProtein107, COBRAProtein111, COBRAProtein110, COBRAProtein118, COBRAProtein119, COBRAProtein109, COBRAProtein265, COBRAProtein264, COBRAProtein571, COBRAProtein572, COBRAProtein573, COBRAProtein777